AGORA2 Yersinia enterocolitica subsp palearctica 105 5Rr: Glycolysis/gluconeogenesis
Organism: Yersinia enterocolitica subsp palearctica 105 5Rr
35 reactions and 54 genes.

reaction | equation | compartment | EC | gene rule | PMID
6-phospho-beta-glucosidase | H2O + Salicin 6-phosphate -> 2-(Hydroxymethyl)phenol + D-Glucose 6-phosphate | cytosol | 3.2.1.86 | WP_013650217.1 or WP_013650551.1 or WP_005158559.1 or YE105_RS14235 or WP_013650330.1 or WP_013650617.1 or WP_005159375.1 | -
alpha-D-Glucose 6-phosphate ketol-isomerase | D-Glucose 6-phosphate <-> beta-D-glucose 6-phosphate | cytosol | 5.3.1.9 | YE105_RS18750 or WP_005165452.1 | -
beta-D-Glucose 6-phosphate ketol-isomerase | beta-D-glucose 6-phosphate <-> D-Fructose 6-phosphate | cytosol | 5.3.1.9 | YE105_RS18750 or WP_005165452.1 | -
Phosphofructokinase | ATP + D-Fructose 6-phosphate -> ADP + D-Fructose 1,6-bisphosphate + H+ | cytosol | 2.7.1.11 | 994476.3.94_22.peg | -
Fructose-Bisphosphate Aldolase | D-Fructose 1,6-bisphosphate <-> Dihydroxyacetone phosphate + Glyceraldehyde 3-phosphate | cytosol | 4.1.2.13 | 994476.3.3468_5.peg | -
Triose-Phosphate Isomerase | Dihydroxyacetone phosphate <-> Glyceraldehyde 3-phosphate | cytosol | 5.3.1.1 | 994476.3.97_45.peg | -
Glyceraldehyde-3-Phosphate Dehydrogenase | Glyceraldehyde 3-phosphate + NAD+ + phosphate <-> 3-Phospho-D-glyceroyl phosphate + H+ + NADH | cytosol | 1.2.1.12, 1.2.1.59 | 994476.3.2488_11.peg | -
Acylphosphatase | 3-Phospho-D-glyceroyl phosphate + H2O -> 3-Phospho-D-glycerate + H+ + phosphate | cytosol | 3.6.1.7 | YE105_RS13355 | -
Phosphoglycerate Kinase | 3-Phospho-D-glycerate + ATP <-> 3-Phospho-D-glyceroyl phosphate + ADP | cytosol | 2.7.2.3 | 994476.3.3469_30.peg | -
Diphosphoglyceromutase | 3-Phospho-D-glyceroyl phosphate <-> 2,3-bisphosphonato-D-glycerate(5-) + H+ | cytosol | 5.4.2.4 | YE105_RS07905 | -
Phosphoglycerate Mutase | D-Glycerate 2-phosphate <-> 3-Phospho-D-glycerate | cytosol | 5.4.2.1, 5.4.2.11, 5.4.2.12 | 994476.3.1402_33.peg or 994476.3.626_33.peg | -
Fructose-Bisphosphatase | D-Fructose 1,6-bisphosphate + H2O -> D-Fructose 6-phosphate + phosphate | cytosol | 3.1.3.11 | 994476.3.104_10.peg or 994476.3.454_8.peg | -
Glucose-6-Phosphate Isomerase | D-Glucose 6-phosphate <-> D-Fructose 6-phosphate | cytosol | 5.3.1.9 | 994476.3.3903_27.peg | -
Phosphoglucomutase | D-Glucose 1-phosphate <-> D-Glucose 6-phosphate | cytosol | 5.4.2.2, 5.4.2.5, 5.4.2.8 | YE105_RS06705 | -
Salicin 6 phosphate glucohydrolase | H2O + Salicin 6-phosphate -> 2-(Hydroxymethyl)phenol + beta-D-glucose 6-phosphate | cytosol | 3.2.1.86 | YE105_RS15060 or (WP_013650330.1 or WP_013650617.1 or YE105_RS14235 or WP_005159375.1 or WP_013650551.1 or WP_005158559.1 or WP_013650217.1) or (WP_013650217.1 or WP_013650551.1 or WP_005158559.1 or WP_005159375.1 or YE105_RS14235 or WP_013650330.1 or WP_013650617.1) | -
Arbutin 6-phosphate glucohydrolase | Arbutin 6-phosphate + H2O -> D-Glucose 6-phosphate + Hydroquinone | cytosol | 3.2.1.86 | WP_013650617.1 or WP_013650330.1 or YE105_RS14235 or WP_005159375.1 or WP_005158559.1 or WP_013650551.1 or WP_013650217.1 | -
Arbutin 6-phosphate glucohydrolase | Arbutin 6-phosphate + H2O -> beta-D-glucose 6-phosphate + Hydroquinone | cytosol | 3.2.1.86 | YE105_RS15060 or (WP_005159375.1 or WP_013650330.1 or WP_013650617.1 or YE105_RS14235 or WP_005158559.1 or WP_013650551.1 or WP_013650217.1) or (WP_005158559.1 or WP_013650551.1 or WP_013650217.1 or WP_013650617.1 or WP_013650330.1 or YE105_RS14235 or WP_005159375.1) | -
alcohol dehydrogenase (ethanol) | Ethanol + NAD+ <-> Acetaldehyde + H+ + NADH | cytosol | 1.1.1.1, 1.1.1.71 | (YE105_RS17955 or WP_005159767.1 or YE105_RS12035) or (YE105_RS17955 or WP_005159767.1 or YE105_RS12035) | -
Aldehyde Dehydrogenase (Acetaldehyde, NAD) | Acetaldehyde + H2O + NAD+ -> Acetate + 2 H+ + NADH | cytosol | 1.2.1.3, 1.2.1.5 | WP_005162909.1 or WP_013649642.1 | -
Acetyl Coenzyme A Synthetase | Acetate + ATP + CoA -> Acetyl-CoA + AMP + Diphosphate | cytosol | 6.2.1.1 | YE105_RS01695 or WP_013649085.1 | -
pyruvate dehydrogenase (dihydrolipoamide) reversible | S-Acetyldihydrolipoamide + CoA <-> Acetyl-CoA + dihydrolipoamide | cytosol | 2.3.1.12 | YE105_RS04290 | -
pyruvate dehydrogenase (dihydrolipoamide dehydrogenase) | dihydrolipoamide + NAD+ -> H+ + lipoamide + NADH | cytosol | 1.8.1.4 | YE105_RS00670 or YE105_RS04295 or WP_013650192.1 | -
Thiamin diphosphate carboxylase | Acetaldehyde + Thiamine diphosphate <-> Hydroxy ethyl Thiamin diphosphate | cytosol | - | YE105_RS15240 or YE105_RS15240 | -
aldehyde dehydrogenase D glyceraldehyde NAD | D-Glyceraldehyde + H2O + NAD+ -> D-glycerate + 2 H+ + NADH | cytosol | - | WP_005162909.1 or WP_013649642.1 | -
6-phospho-beta-glucosidase | 6-Phospho-beta-D-glucosyl-(1,4)-D-glucose + H2O -> D-Glucose 6-phosphate + D-glucose | cytosol | 3.2.1.86 | (WP_013650330.1 or WP_013650617.1 or YE105_RS14235 or WP_005159375.1 or WP_013650551.1 or WP_005158559.1 or WP_013650217.1) or (WP_013650551.1 or WP_005158559.1 or WP_013650217.1 or WP_005159375.1 or WP_013650617.1 or WP_013650330.1 or YE105_RS14235) | -
aldose 1-epimerase (glucose), reversible | beta D-glucose <-> D-glucose | cytosol | 5.1.3.3 | YE105_RS06985 or YE105_RS07000 | -
Hexokinase (D-Glucose:ATP) | ATP + D-glucose -> ADP + D-Glucose 6-phosphate + H+ | cytosol | 2.7.1.1, 2.7.1.2 | WP_013650233.1 or YE105_RS15225 | -
Enolase | D-Glycerate 2-phosphate <-> H2O + Phosphoenolpyruvate | cytosol | 4.2.1.11 | 994476.3.899_3.peg | -
Pyruvate Kinase | ADP + H+ + Phosphoenolpyruvate -> ATP + Pyruvate | cytosol | 2.7.1.40 | 994476.3.2048_36.peg or 994476.3.2177_36.peg | -
fructose-1-phosphate kinase | ATP + D-Fructose 1-phosphate -> ADP + D-Fructose 1,6-bisphosphate + H+ | cytosol | 2.7.1.56 | ((YE105_RS14035 or WP_013650126.1) and unknown gene) or (YE105_RS06990 or WP_005158988.1) | -
Glucose-1-phosphatase, irreversible | D-Glucose 1-phosphate + H2O -> D-glucose + phosphate | cytosol | - | WP_013648984.1 | -
glucose-1-phosphate adenylyltransferase | ATP + D-Glucose 1-phosphate + H+ -> ADP alpha-D-glucoside(2-) + Diphosphate | cytosol | 2.7.7.27 | (YE105_RS19505 or WP_013650570.1) and unknown gene | -
ATPD-glucose 6-phosphotransferase | ATP + beta D-glucose -> ADP + beta-D-glucose 6-phosphate + H+ | cytosol | 2.7.1.1 | WP_013650233.1 or YE105_RS15225 | -
3-Phospho-D-erythronate hydro-lyase | 3-Phospho-D-erythronate <-> H2O + Phosphoenol-4-deoxy-3-tetrulosonate | cytosol | - | WP_013650168.1 or YE105_RS14425 | -
Phosphofructokinase | ATP + D-Tagatose 6-phosphate -> ADP + H+ + D-Tagatose 1,6-biphosphate | cytosol | 2.7.1.11 | ((YE105_RS14035 or WP_013650126.1) and unknown gene) or (YE105_RS00480 or WP_005165334.1) or WP_013649763.1 or (WP_005158988.1 or YE105_RS06990) | -

Genes: WP_013650217.1, WP_013650551.1, WP_005158559.1, YE105_RS14235, WP_013650330.1, WP_013650617.1, WP_005159375.1, YE105_RS15060, YE105_RS01695, WP_013649085.1, YE105_RS13355, YE105_RS17955, WP_005159767.1, YE105_RS12035, WP_005162909.1, WP_013649642.1, YE105_RS07905, 994476.3.899_3.peg, 994476.3.3468_5.peg, 994476.3.104_10.peg, 994476.3.454_8.peg, YE105_RS14035, WP_013650126.1, YE105_RS06990, WP_005158988.1, WP_013648984.1, YE105_RS18750, WP_005165452.1, YE105_RS06985, YE105_RS07000, 994476.3.2488_11.peg, YE105_RS19505, WP_013650570.1, WP_013650233.1, YE105_RS15225, YE105_RS04290, YE105_RS00670, YE105_RS04295, WP_013650192.1, WP_013650168.1, YE105_RS14425, 994476.3.94_22.peg, YE105_RS00480, WP_005165334.1, WP_013649763.1, 994476.3.3903_27.peg, 994476.3.3469_30.peg, 994476.3.1402_33.peg, 994476.3.626_33.peg, YE105_RS06705, 994476.3.2048_36.peg, 994476.3.2177_36.peg, YE105_RS15240, 994476.3.97_45.peg